A KEGG organism pathway
Organism: Clostridium botulinum F Langeland (Prokaryotes > Bacteria > Clostridia > Clostridium)
The steps and any description are KEGG's general ones. This genome's genes are matched to them by orthology.

Reactions:
- Hydrogen sulfide => L-Cysteine. O-Acetyl-L-serine + Hydrogen sulfide <=> L-Cysteine + Acetate (R00897, EC 2.5.1.47). Catalysed by cysteine synthase: cysK-1 (CLI_0270), CLI_0813, cysK-2 (CLI_1261).

The pathway described above: Sulfur cycle - Clostridium botulinum F Langeland
KEGG pathway cbf01320
Class: Pathway map

Modules complete in this genome:
- Cysteine biosynthesis, serine => cysteine (M00021)
